Betalain biosynthesis in Methanothermus fervidus (strain ATCC 43054 / DSM 2088 / JCM 10308 / V24 S)
Subsystem of Path2Models BMID000000140311, a genome-scale metabolic model of Methanothermus fervidus (strain ATCC 43054 / DSM 2088 / JCM 10308 / V24 S). It holds 1 reaction and 1 gene.
The model assigns no subsystems; reactions are grouped by the KEGG pathway of their KEGG reaction, so a group may be only a fragment of its pathway. Arrows are two-way because the pipeline did not curate directions.

- H(+) + L-dopa zwitterion ⇌ CO(2) + dopamine in the intracellular. 3,4-Dihydroxy-L-phenylalanine carboxy-lyase (EC 4.1.1.25, 4.1.1.28), encoded by mfnA [Mfer_0124].